One subsystem of 31800 (SBRG/Pseudomonas_putida_GEMs), a genome-scale metabolic model of an organism or community that the file does not name: 10 reactions and 11 genes.
The model file names no subsystems; reactions are grouped by the subsystem or pathway that their identifiers have in BiGG, VMH, KEGG or MetaCyc, so a group may be only a fragment of its pathway.

reaction | equation | compartment | EC | gene rule | PMID
3 deoxy D manno octulosonic acid 8 phosphate synthase | D-Arabinose 5-phosphate + H2O + Phosphoenolpyruvate → 3-Deoxy-D-manno-octulosonate 8-phosphate + Phosphate | cytosol | 4.1.2.16 | PP_1611 | -
3 deoxy manno octulosonate 8 phosphatase | H2O + 3-Deoxy-D-manno-octulosonate 8-phosphate → 3-Deoxy-D-manno-2-octulosonate + Phosphate | cytosol | 3.1.3.45 | PP_0956 | -
3 deoxy manno octulosonate cytidylyltransferase | CTP + 3-Deoxy-D-manno-2-octulosonate → CMP-3-deoxy-D-manno-octulosonate + Diphosphate | cytosol | 2.7.7.38 | PP_1902 or 12633_01462 | -
3-deoxy-D-manno-octulosonic acid transferase | CMP-3-deoxy-D-manno-octulosonate + 2,3,2'3'-Tetrakis(beta-hydroxymyristoyl)-D-glucosaminyl-1,6-beta-D-glucosamine 1,4'-bisphosphate → CMP + H+ + KDO-lipid IV(A) | cytosol | 2.4.99.12 | 12633_00379 or 12633_00381 | -
sedoheptulose 7 phosphate isomerase | Sedoheptulose 7-phosphate → D-Glycero-D-manno-heptose 7-phosphate | cytosol | 5.3.1.28 | PP_1323 | -
D glycero D manno heptose 7 phosphate kinase | ATP + D-Glycero-D-manno-heptose 7-phosphate → ADP + D-Glycero-D-manno-heptose 1,7-bisphosphate + H+ | cytosol | - | PP_4934 | -
D glycero D manno heptose 1 7 bisphosphate phosphatase | D-Glycero-D-manno-heptose 1,7-bisphosphate + H2O → D-Glycero-D-manno-heptose 1-phosphate + Phosphate | cytosol | - | PP_0059 | -
D glycero D manno hepose 1 phosphate adenyltransferase | ATP + D-Glycero-D-manno-heptose 1-phosphate + H+ → ADP-D-glycero-D-manno-heptose + Diphosphate | cytosol | 2.7.7.70 | PP_4934 | -
ADP D glycero D manno heptose epimerase | ADP-D-glycero-D-manno-heptose → ADP-L-glycero-D-manno-heptose | cytosol | 5.1.3.20 | PP_0501 or 31800_03901 | -
undecaprenyl phosphate transport cytoplasm to periplasm | Undecaprenyl phosphate [compartment p] → Undecaprenyl phosphate [cytosol] | several | - | - | -

Subsystem: Lipopolysaccharide Biosynthesis / Recycling